2016_06_29_EIs (marichards/methanococcus): Coenzyme M Biosynthesis
Organism: an organism or community that the file does not name
5 reactions and 5 genes.

- Sulfite + Phosphoenolpyruvate => (2R)-Phosphosulfolactate in the cytosol. (2R)-O-phospho-3-sulfolactate sulfo-lyase (EC 4.4.1.19), encoded by MMP0273.
- H2O + (2R)-Phosphosulfolactate => H+ + Phosphate + (2R)-3-Sulfolactate in the cytosol. (R)-2-phospho-3-sulfolactate phosphohydrolase (EC 3.1.3.71), encoded by MMP0161.
- NAD + (2R)-3-Sulfolactate <=> H+ + NADH + 3-Sulfopyruvate in the cytosol. (R)-2-hydroxyacid:NAD+ oxidoreductase (EC 1.1.1.272), encoded by MMP1133.
- H+ + 3-Sulfopyruvate => CO2 + Sulfoacetaldehyde in the cytosol. sulfopyruvate carboxy-lyase (EC 4.1.1.79), encoded by MMP0411 and MMP1689.
- H2S + H2 + Sulfoacetaldehyde => H2O + CoM in the cytosol. Coenzyme M synthesis, no gene assigned.

Genes: MMP0273, MMP0411, MMP1689, MMP1133, MMP0161